Phenylalanine metabolism in Gardnerella vaginalis
Subsystem of 2702.439 (emmamglass/bacterialvaginosis_interactions), a genome-scale metabolic model of Gardnerella vaginalis. It holds 6 reactions and 10 genes.
The model file names no subsystems; reactions are grouped by the subsystem or pathway that their identifiers have in BiGG, VMH, KEGG or MetaCyc, so a group may be only a fragment of its pathway.
Identifiers like nop:Nos7524_1812 are KEGG genes, often of other species, which seem to stand in for this genome's matching genes.

1. Phenylpyruvate keto-enol-isomerase, EC 5.3.2.1
   Phenylpyruvate <-> enol-Phenylpyruvate  (cytosol)
   Genes: nop:Nos7524_1812

2. Phenylalanine Transaminase, EC 2.6.1.1, 2.6.1.5, 2.6.1.57
   L-Glutamate + Phenylpyruvate <-> 2-Oxoglutarate + L-Phenylalanine  (cytosol)
   Genes: gvh:HMPREF9231_1230 or gvh:HMPREF9231_0222

3. N-Benzoylglycine amidohydrolase, EC 3.5.1.32
   Hippurate + H2O <-> Benzoate + Glycine  (cytosol)
   Genes: spe:Spro_3206

4. 2-phenylacetamide amidohydrolase, EC 3.5.1.4
   2-Phenylacetamide + H2O + H+ <-> NH3 + PACT  (cytosol)
   Genes: vei:Veis_0353 or lagg:B0E33_10030

5. Phenylacetate-Coa Ligase, EC 6.2.1.30
   PACT + ATP + CoA -> Phenylacetyl-CoA + PPi + AMP + 2 H+  (cytosol)
   Genes: dwd:DSCW_47150 or dov:DSCO28_35770 or dalk:DSCA_28400

6. Acetaldehyde Dehydrogenase (Acetylating), EC 1.2.1.10
   NAD + CoA + Acetaldehyde <-> NADH + Acetyl-CoA + H+  (cytosol)
   Genes: gvg:HMPREF0421_21285